One subsystem of Cupriavidus_1 (cgj-tang/MAMBO_MCMC_run), a genome-scale metabolic model of an organism or community that the file does not name: 3 reactions and 3 genes.
The model file names no subsystems; reactions are grouped by the subsystem or pathway that their identifiers have in BiGG, VMH, KEGG or MetaCyc, so a group may be only a fragment of its pathway.

1. Geranylgeranyl-diphosphate:geranylgeranyl-diphosphate, EC 2.5.1.32, 2.5.1.99
   2 Geranylgeranyl diphosphate → PPi + Prephytoene diphosphate  (cytosol_0)
   Genes: (kb|g.1152.peg.841) or (kb|g.1152.peg.5061) or (kb|g.1152.peg.3767)

2. prephytoene diphosphate:geranylgeranyl-diphosphate, EC 2.5.1.32
   Prephytoene diphosphate → PPi + Phytoene  (cytosol_0)
   Genes: (kb|g.1152.peg.841) or (kb|g.1152.peg.5061) or (kb|g.1152.peg.3767)

3. prephytoene diphosphate:geranylgeranyl-diphosphate, EC 2.5.1.32
   Prephytoene diphosphate → PPi + 15-cis-Phytoene  (cytosol_0)
   Genes: (kb|g.1152.peg.841) or (kb|g.1152.peg.5061) or (kb|g.1152.peg.3767)

Genes: kb|g.1152.peg.841, kb|g.1152.peg.5061, kb|g.1152.peg.3767

Subsystem: Carotenoid biosynthesis